iNcer (maureencarey/paradigm): Cofactor and Prosthetic Group Biosynthesis
Organism: an organism or community that the file does not name
27 reactions and 7 genes.
The model file names no subsystems; reactions are grouped by the subsystem or pathway that their identifiers have in BiGG, VMH, KEGG or MetaCyc, so a group may be only a fragment of its pathway.

- D-Erythrose 4-phosphate + H2O + NAD+ → 4-Phospho-D-erythronate + 2 H+ + NADH in the cytoplasm. Erythrose 4-phosphate dehydrogenase (EC 1.2.1.72), no gene assigned. Rhea 12057, 12058; KEGG R01825; MetaNetX MNXR97842.
- ATP + L-Glutamate + TRNA (Glu) → AMP + L-Glutamyl-tRNA(Glu) + Diphosphate in the cytoplasm. Glutamyl-tRNA synthetase (EC 6.1.1.24, 6.1.1.17), no gene assigned. KEGG R05578; MetaNetX MNXR100295.
- Oxidized glutathione + H+ + NADPH → 2 Reduced glutathione + NADP+ in the cytoplasm. Glutathione oxidoreductase (EC 1.8.1.7), no gene assigned. Rhea 11743, 11742; KEGG R00115; MetaNetX MNXR100098.
- Formaldehyde + Reduced glutathione → Hydroxymethylglutathione in the cytoplasm. Formaldehyde glutathione ligase (spontaneous) (EC 4.4.1.22), encoded by NCER_100725. Rhea 22488, 22489; KEGG R06982; MetaNetX MNXR99239.
- ATP + H+ + MoaD Protein with carboxylate → MoaD Protein with bound AMP + Diphosphate in the cytoplasm. Molybdopterin synthase sulfurylase, no gene assigned. MetaNetX MNXR101736.
- IscS with bound sulfur + MoaD Protein with bound AMP + NADH → AMP + IscS sulfur acceptor protein + MoaD Protein with thiocarboxylate + NAD+ in the cytoplasm. MoaD sulfuration (nadh, assumed), no gene assigned. MetaNetX MNXR101682.
- L-Cysteine + IscS sulfur acceptor protein → L-Alanine + IscS with bound sulfur in the cytoplasm. ISC Cysteine desulfuration, no gene assigned. MetaNetX MNXR100790.
- L-Alanine + H+ + Pimeloyl-CoA → 8-Amino-7-oxononanoate + CO2 + CoA in the cytoplasm. 8-amino-7-oxononanoate synthase (EC 2.3.1.47), no gene assigned. Rhea 20714, 20713; KEGG R03210; MetaNetX MNXR95854.
- FADH2 + 2 Fe2+ + 2 IscS with bound sulfur + IscU scaffold protein → FAD + 6 H+ + 2 IscS sulfur acceptor protein + IscU with bound [2Fe-2S] cluster in the cytoplasm. ISC [2Fe-2S] Synthesis, no gene assigned. MetaNetX MNXR100767.
- FADH2 + 2 Fe2+ + 2 IscS with bound sulfur + IscU with bound [2Fe-2S] cluster → FAD + 6 H+ + 2 IscS sulfur acceptor protein + IscU with two bound [2Fe-2S] clusters in the cytoplasm. ISC [2Fe-2S] Synthesis II, no gene assigned. MetaNetX MNXR100768.
- [2Fe-1S] desulfurated iron-sulfur cluster + IscS with bound sulfur + IscU scaffold protein → 4 H+ + IscS sulfur acceptor protein + IscU with bound [2Fe-2S] cluster in the cytoplasm. ISC [2Fe-2S] regeneration, no gene assigned. MetaNetX MNXR100766.
- ATP + Dehydroglycine + 1-deoxy-D-xylulose 5-phosphate + H+ + IscS with bound sulfur + NADPH → 4-Methyl-5-(2-phosphoethyl)-thiazole + AMP + CO2 + 2 H2O + IscS sulfur acceptor protein + NADP+ + Diphosphate in the cytoplasm. Thiazole phosphate synthesis, no gene assigned. MetaNetX MNXR104861.
- ATP + NAD+ → ADP + H+ + NADP+ in the cytoplasm. NAD kinase (EC 2.7.1.23), no gene assigned. Rhea 18629, 18630; KEGG R00104; MetaNetX MNXR101882.
- Beta-Alanine + ATP + (R)-Pantoate → AMP + H+ + (R)-Pantothenate + Diphosphate in the cytoplasm. Pantothenate synthase (EC 6.3.2.1), no gene assigned. Rhea 10915, 10914; KEGG R02473; MetaNetX MNXR102345.
- ATP + L-Cysteine + 1-deoxy-D-xylulose 5-phosphate + L-Tyrosine → 4-Hydroxy-benzyl alcohol + 4-Methyl-5-(2-phosphoethyl)-thiazole + L-Alanine + AMP + CO2 + H2O + H+ + Diphosphate in the cytoplasm. Thiazole phosphate synthesis, no gene assigned. MetaNetX MNXR104858.
- H+ + NADPH + Riboflavin C17H20N4O6 → NADP+ + Reduced riboflavin in the cytoplasm. Flavin reductase (EC 1.5.1.30, 1.5.1.41), no gene assigned. Rhea 19377, 19380; KEGG R05707; MetaNetX MNXR99601.
- FMN + H+ + NADPH → Reduced FMN + NADP+ in the cytoplasm. FMN reductase (EC 1.5.1.38, 1.5.1.39, 1.5.1.-), no gene assigned. Rhea 21626, 50758; KEGG R05706; MetaNetX MNXR99597.
- Isopentenyl diphosphate → Dimethylallyl diphosphate in the cytoplasm. Isopentenyl-diphosphate D-isomerase (EC 5.3.3.2), no gene assigned. Rhea 23287, 23285; KEGG R01123; MetaNetX MNXR100796.
- Dimethylallyl diphosphate + Isopentenyl diphosphate → Geranyl diphosphate + Diphosphate in the cytoplasm. Dimethylallyltranstransferase (EC 2.5.1.1), encoded by NCER_100832 or NCER_101910. Rhea 22409, 22410; KEGG R01658; MetaNetX MNXR97512.
- Geranyl diphosphate + Isopentenyl diphosphate → Farnesyl diphosphate + Diphosphate in the cytoplasm. Geranyltranstransferase (EC 2.5.1.10), no gene assigned. Rhea 19362, 19364; KEGG R02003; MetaNetX MNXR99634.
- Farnesyl diphosphate + 8 Isopentenyl diphosphate → 8 Diphosphate + Undecaprenyl diphosphate in the cytoplasm. Undecaprenyl diphosphate synthase (EC 2.5.1.31), no gene assigned. MetaNetX MNXR105043.
- FAD + H+ + NADPH → FADH2 + NADP+ in the cytoplasm. FAD reductase (EC 1.5.1.30, 1.5.1.45), no gene assigned. Rhea 30151, 30154; KEGG R09520; MetaNetX MNXR99216.
- ATP + L-Cysteine + L-Glutamate → ADP + Gamma-L-Glutamyl-L-cysteine + H+ + Phosphate in the cytoplasm. Gamma-glutamylcysteine synthetase (EC 6.3.2.2), no gene assigned. Rhea 13287, 13285; KEGG R00894; MetaNetX MNXR100074.
- 2-Amino-4-hydroxy-6-(erythro-1,2,3-trihydroxypropyl)dihydropteridine triphosphate + H2O → Dihydroneopterin monophosphate + H+ + Diphosphate in the cytoplasm. Dihydroneopterin triphosphate pyrophosphatase (EC 3.6.1.67), no gene assigned. Rhea 25304, 25305; KEGG R04638; MetaNetX MNXR97680.
- Dihydroneopterin monophosphate + H2O → Dihydroneopterin + Phosphate in the cytoplasm. Dihydroneopterin monophosphate dephosphorylase (EC 3.6.1.-), no gene assigned. Rhea 25306, 25309; KEGG R04621; MetaNetX MNXR126238.
- ATP + CoA + O-Succinylbenzoate → AMP + Diphosphate + O-Succinylbenzoyl-CoA in the cytoplasm. O-succinylbenzoate-CoA ligase (EC 6.2.1.26), no gene assigned. Rhea 17012, 17011; KEGG R04030; MetaNetX MNXR104612.
- H2O + Thiamine diphosphate → H+ + Phosphate + Thiamin monophosphate in the cytoplasm. Thiamin pyrophosphatase (EC 3.6.1.-, 3.6.1.15), encoded by NCER_100586 or NCER_100708 or NCER_101653 or NCER_101746. Rhea 27998, 28000; KEGG R00615; MetaNetX MNXR104756.